Lahtvee2016 - Automatically generated model for S. cerevisiae - etoh20_3 (BioModels MODEL1511100002): Sphingoglycolipid metabolism
Organism: Saccharomyces cerevisiae
20 reactions.

1. Inositol phosphosphingolipids phospholipase C (ISC1_1_OLD), EC 3.1.4.-
   H2O + phosphatidylcholines => choline phosphate + diglycerides  (cytosol)

2. Inositol phosphosphingolipids phospholipase C (ISC1_2_1_OLD), EC 3.1.4.-
   diglycerides + inositol-phosphoryl-D-ceramide => 1-phosphatidyl-1D-myo-inositols + D-ceramide  (cytosol)

3. Aureobasidin A resistance protein (AUR1_1_OLD)
   1-phosphatidyl-1D-myo-inositols + D-ceramide => diglycerides + inositol-phosphoryl-D-ceramide  (cytosol)

4. Mannosyl phosphorylinositol ceramide synthase regulatory protein CSG2 (CSG2_1_OLD)
   GDP-mannose + inositol-phosphoryl-D-ceramide => mannose-inositol-P-D-ceramide  (cytosol)

5. Inositolphosphotransferase 1 (IPT1_1_OLD), EC 2.-.-.-
   1-phosphatidyl-1D-myo-inositols + mannose-inositol-P-D-ceramide => inositol-mannose-P-inositol-P-D-ceramide  (cytosol)

6. Inositol phosphosphingolipids phospholipase C (ISC1_3_1_OLD), EC 3.1.4.-
   H2O + inositol-phosphoryl-D-ceramide => 1D-myo-inositol 3-phosphate + D-ceramide  (cytosol)

7. Aureobasidin A resistance protein (AUR1_2_OLD)
   1-phosphatidyl-1D-myo-inositols + P-ceramide => diglycerides + inositol-phosphoryl-P-ceramide  (cytosol)

8. Mannosyl phosphorylinositol ceramide synthase regulatory protein CSG2 (CSG2_2_OLD)
   GDP-mannose + inositol-phosphoryl-P-ceramide => mannose-inositol-P-P-ceramide  (cytosol)

9. Inositolphosphotransferase 1 (IPT1_2_OLD), EC 2.-.-.-
   1-phosphatidyl-1D-myo-inositols + mannose-inositol-P-P-ceramide => inositol-mannose-P-inositol-P-P-ceramide  (cytosol)

10. Inositol phosphosphingolipids phospholipase C (ISC1_3_2_OLD), EC 3.1.4.-
   H2O + inositol-phosphoryl-P-ceramide => 1D-myo-inositol 3-phosphate + P-ceramide  (cytosol)

11. Inositolphosphorylceramide-B C-26 hydroxylase (SCS7_OLD), EC 1.-.-.-
   NADH + O2 + P-ceramide => NADP(+) + D-ceramide  (cytosol)

12. Serine palmitoyltransferase 1 (LCB1_OLD), EC 2.3.1.50
   palmitoyl-CoA + L-serine => 3-dehydrosphinganine + CoA + CO2  (cytosol)

13. 3-ketodihydrosphingosine reductase TSC10 (TSC10_OLD), EC 1.1.1.102
   3-dehydrosphinganine + NADPH => sphinganine + NADP(+)  (cytosol)

14. Sphingosine N-acyltransferase LAC1 (LAC1_1_OLD), EC 2.3.1.24
   sphinganine + C26-CoA => CoA + D-ceramide  (cytosol)

15. Sphingoid long chain base kinase 4 (LCB4_1_OLD), EC 2.7.1.91
   ATP + sphinganine => ADP + sphinganine 1-phosphate  (cytosol)

16. Sphingosine-1-phosphate phosphatase 1 (LCB3_1_OLD), EC 3.1.3.-
   sphinganine 1-phosphate + H2O => sphinganine + phosphate  (cytosol)

17. Sphingolipid C4-hydroxylase SUR2 (SUR2_OLD), EC 1.-.-.-
   sphinganine + NADPH + O2 => phytosphingosine + NADP(+) + H2O  (cytosol)

18. Sphingosine N-acyltransferase LAC1 (LAC1_2_OLD), EC 2.3.1.24
   phytosphingosine + C26-CoA => CoA + P-ceramide  (cytosol)

19. Sphingoid long chain base kinase 4 (LCB4_2_OLD), EC 2.7.1.91
   ATP + phytosphingosine => ADP + phytosphingosine 1-phosphate  (cytosol)

20. Sphingosine-1-phosphate phosphatase 1 (LCB3_2_OLD), EC 3.1.3.-
   phytosphingosine 1-phosphate + H2O => phytosphingosine + phosphate  (cytosol)